KBase model GCF_000067165.1: Glycerophospholipid metabolism
Organism: Sorangium cellulosum So ce56
97 reactions and 21 genes.
The model file names no subsystems; reactions are grouped by the subsystem or pathway that their identifiers have in BiGG, VMH, KEGG or MetaCyc, so a group may be only a fragment of its pathway.

- H2O + 1-Acyl-sn-glycero-3-phosphoethanolamine hexadec-9-enoyl ⇌ H+ + Glycerophosphoethanolamine + hexadecenoate in the cytosol. Lysophospholipase L1 (2-acylglycerophosphoethanolamine, n-C16:1) (periplasm) (EC 3.1.1.5), encoded by SCE_RS04705.
- H2O + 2-Acyl-sn-glycero-3-phosphoethanolamine dodecanoyl ⇌ H+ + Glycerophosphoethanolamine + ddca in the cytosol. Lysophospholipase L2 (2-acylglycerophosphoethanolamine, n-C12:0) (EC 3.1.1.5), encoded by SCE_RS04705.
- H2O + L-2-Lysophosphatidylethanolamine ⇌ H+ + Glycerophosphoethanolamine + octadecenoate in the cytosol. Lysophospholipase L1 (2-acylglycerophosphoethanolamine, n-C18:1) (periplasm) (EC 3.1.1.5), encoded by SCE_RS04705.
- H2O + 2-Acyl-sn-glycero-3-phosphoethanolamine (n-C16:0) ⇌ H+ + Palmitate + Glycerophosphoethanolamine in the cytosol. Lysophospholipase L2 (2-acylglycerophosphoethanolamine, n-C16:0) (EC 3.1.1.5), encoded by SCE_RS04705.
- H2O + 1-hexadecanoyl-sn-glycerol 3-phosphate ⇌ 2 H+ + Glycerol-3-phosphate + Palmitate in the cytosol. Lysophospholipase L1 (2-acylglycerophosphotidate, n-C16:0) (periplasm) (EC 3.1.1.5), encoded by SCE_RS04705.
- H2O + 2-dodecanoyl-sn-glycerol 3-phosphate ⇌ 2 H+ + Glycerol-3-phosphate + ddca in the cytosol. Lysophospholipase L2 (2-acylglycerophosphotidate, n-C12:0) (EC 3.1.1.5), encoded by SCE_RS04705.
- H2O + 1-dodecanoyl-sn-glycerol 3-phosphate ⇌ H+ + Glycerol-3-phosphate + ddca in the cytosol. Lysophospholipase L1 (2-acylglycerophosphotidate, n-C12:0) (periplasm) (EC 3.1.1.5), encoded by SCE_RS04705.
- H2O + 2-octadec-11-enoyl-sn-glycerol 3-phosphate ⇌ 2 H+ + Glycerol-3-phosphate + octadecenoate in the cytosol. Lysophospholipase L2 (2-acylglycerophosphotidate, n-C18:1) (EC 3.1.1.5), encoded by SCE_RS04705.
- H2O + 1-octadec-11-enoyl-sn-glycerol 3-phosphate ⇌ 2 H+ + Glycerol-3-phosphate + octadecenoate in the cytosol. Lysophospholipase L1 (2-acylglycerophosphotidate, n-C18:1) (periplasm) (EC 3.1.1.5), encoded by SCE_RS04705.
- NADP + Glycerol-3-phosphate ⇌ NADPH + H+ + Glycerone-phosphate in the cytosol. sn-Glycerol-3-phosphate:NADP+ 2-oxidoreductase (EC 1.1.1.94), encoded by SCE_RS37265 and SCE_RS40935.
- NAD + Glycerol-3-phosphate ⇌ NADH + H+ + Glycerone-phosphate in the cytosol. sn-Glycerol-3-phosphate:NAD+ 2-oxidoreductase (EC 1.1.1.8, 1.1.1.94), encoded by SCE_RS37265 and SCE_RS40935.
- FAD + H+ + Glycerol-3-phosphate ⇌ Glycerone-phosphate + FADH2 in the cytosol. sn-Glycerol-3-phosphate:(acceptor) 2-oxidoreductase (EC 1.1.5.3, 1.1.99.5), encoded by SCE_RS44485 or SCE_RS44490.
- H+ + Glycerol-3-phosphate + Octadecanoyl-ACP → ACP + 1-octadecanoyl-sn-glycerol 3-phosphate in the cytosol. glycerol-3-phosphate acyltransferase (C18:0) (EC 2.3.1.15), encoded by SCE_RS40940 or SCE_RS28240.
- H2O + 1-octadecanoyl-sn-glycerol 3-phosphate ⇌ H+ + Glycerol-3-phosphate + ocdca in the cytosol. Lysophospholipase L1 (2-acylglycerophosphotidate, n-C18:0) (periplasm) (EC 3.1.1.5), encoded by SCE_RS04705.
- Glycerol-3-phosphate + CDP-1,2-dihexadecanoylglycerol ⇌ CMP + Phosphatidylglycerophosphate dihexadecanoyl in the cytosol. Phosphatidylglycerol synthase (n-C16:0) (EC 2.7.8.5), encoded by SCE_RS05625 and SCE_RS51080 and SCE_RS14420.
- H2O + Phosphatidylglycerophosphate dihexadecanoyl → Phosphate + H+ + Phosphatidylglycerol dihexadecanoyl in the cytosol. phosphatidylglycerol phosphate phosphatase (n-C16:0) (EC 3.1.3.27), encoded by SCE_RS46045.
- Glycerol-3-phosphate + CDP-1,2-dioctadec-11-enoylglycerol ⇌ CMP + Phosphatidylglycerophosphate dioctadec-11-enoyl in the cytosol. Phosphatidylglycerol synthase (n-C18:1) (EC 2.7.8.5), encoded by SCE_RS05625 and SCE_RS51080 and SCE_RS14420.
- H2O + Phosphatidylglycerophosphate dioctadec-11-enoyl → Phosphate + H+ + Phosphatidylglycerol dioctadec-11-enoyl in the cytosol. phosphatidylglycerol phosphate phosphatase (n-C18:1) (EC 3.1.3.27), encoded by SCE_RS46045.
- H2O + 2-octadecanoyl-sn-glycerol 3-phosphate ⇌ 2 H+ + Glycerol-3-phosphate + ocdca in the cytosol. Lysophospholipase L2 (2-acylglycerophosphotidate, n-C18:0) (EC 3.1.1.5), encoded by SCE_RS04705.
- H2O + 2-hexadec-9-enoyl-sn-glycerol 3-phosphate ⇌ 2 H+ + Glycerol-3-phosphate + hexadecenoate in the cytosol. Lysophospholipase L2 (2-acylglycerophosphotidate, n-C16:1) (EC 3.1.1.5), encoded by SCE_RS04705.
- Glycerol-3-phosphate + Dodecanoyl-ACP → ACP + 1-dodecanoyl-sn-glycerol 3-phosphate in the cytosol. glycerol-3-phosphate acyltransferase (C12:0) (EC 2.3.1.15), encoded by SCE_RS40940 or SCE_RS28240.
- H+ + Dodecanoyl-ACP + 1-dodecanoyl-sn-glycerol 3-phosphate → ACP + 1,2-didodecanoyl-sn-glycerol 3-phosphate in the cytosol. 1-tetradecanoyl-sn-glycerol 3-phosphate O-acyltransferase (n-C12:0) (EC 2.3.1.51), encoded by SCE_RS17555 and SCE_RS21885 and SCE_RS22395.
- CTP + 1,2-didodecanoyl-sn-glycerol 3-phosphate ⇌ PPi + H+ + CDP-1,2-didodecanoylglycerol in the cytosol. CDP-diacylglycerol synthetase (n-C12:0) (EC 2.7.7.41), encoded by SCE_RS31815.
- L-Serine + CDP-1,2-didodecanoylglycerol → CMP + 2 H+ + phosphatidylserine didodecanoyl in the cytosol. Phosphatidylserine syntase (n-C12:0) (EC 2.7.8.8), encoded by SCE_RS34720 and SCE_RS18625 and SCE_RS08355.
- 2 H+ + phosphatidylserine didodecanoyl ⇌ CO2 + phosphatidylethanolamine didodecanoyl in the cytosol. Phosphatidylserine decarboxylase (n-C12:0) (EC 4.1.1.65), encoded by SCE_RS46270.
- Glycerol-3-phosphate + CDP-1,2-didodecanoylglycerol ⇌ CMP + Phosphatidylglycerophosphate didodecanoyl in the cytosol. Phosphatidylglycerol synthase (n-C12:0) (EC 2.7.8.5), encoded by SCE_RS05625 and SCE_RS51080 and SCE_RS14420.
- H2O + Phosphatidylglycerophosphate didodecanoyl → Phosphate + H+ + Phosphatidylglycerol didodecanoyl in the cytosol. phosphatidylglycerol phosphate phosphatase (n-C14:0) (EC 3.1.3.27), encoded by SCE_RS46045.
- Glycerol-3-phosphate + CDP-1,2-dioctadecanoylglycerol ⇌ CMP + Phosphatidylglycerophosphate dioctadecanoyl in the cytosol. Phosphatidylglycerol synthase (n-C18:0) (EC 2.7.8.5), encoded by SCE_RS05625 and SCE_RS51080 and SCE_RS14420.
- H2O + Phosphatidylglycerophosphate dioctadecanoyl → Phosphate + H+ + Phosphatidylglycerol dioctadecanoyl in the cytosol. phosphatidylglycerol phosphate phosphatase (n-C18:0) (EC 3.1.3.27), encoded by SCE_RS46045.
- H2O + 2-hexadecanoyl-sn-glycerol 3-phosphate ⇌ 2 H+ + Glycerol-3-phosphate + Palmitate in the cytosol. Lysophospholipase L2 (2-acylglycerophosphotidate, n-C16:0) (EC 3.1.1.5), encoded by SCE_RS04705.
- Glycerol-3-phosphate + Myristoyl-ACP → ACP + 1-tetradecanoyl-sn-glycerol 3-phosphate in the cytosol. glycerol-3-phosphate acyltransferase (C14:0) (EC 2.3.1.15), encoded by SCE_RS40940 or SCE_RS28240.
- H+ + Myristoyl-ACP + 1-tetradecanoyl-sn-glycerol 3-phosphate → ACP + 1,2-ditetradecanoyl-sn-glycerol 3-phosphate in the cytosol. 1-tetradecanoyl-sn-glycerol 3-phosphate O-acyltransferase (n-C14:0) (EC 2.3.1.51), encoded by SCE_RS17555 and SCE_RS21885 and SCE_RS22395.
- CTP + 1,2-ditetradecanoyl-sn-glycerol 3-phosphate ⇌ PPi + H+ + CDP-1,2-ditetradecanoylglycerol in the cytosol. CDP-diacylglycerol synthetase (n-C14:0) (EC 2.7.7.41), encoded by SCE_RS31815.
- L-Serine + CDP-1,2-ditetradecanoylglycerol → CMP + 2 H+ + phosphatidylserine ditetradecanoyl in the cytosol. Phosphatidylserine syntase (n-C14:0) (EC 2.7.8.8), encoded by SCE_RS34720 and SCE_RS18625 and SCE_RS08355.
- 2 H+ + phosphatidylserine ditetradecanoyl ⇌ CO2 + phosphatidylethanolamine ditetradecanoyl in the cytosol. Phosphatidylserine decarboxylase (n-C14:0) (EC 4.1.1.65), encoded by SCE_RS46270.
- Glycerol-3-phosphate + CDP-1,2-ditetradecanoylglycerol ⇌ CMP + Phosphatidylglycerophosphate ditetradecanoyl in the cytosol. Phosphatidylglycerol synthase (n-C14:0) (EC 2.7.8.5), encoded by SCE_RS05625 and SCE_RS51080 and SCE_RS14420.
- H2O + Phosphatidylglycerophosphate ditetradecanoyl → Phosphate + H+ + Phosphatidylglycerol ditetradecanoyl in the cytosol. phosphatidylglycerol phosphate phosphatase (n-C14:0) (EC 3.1.3.27), encoded by SCE_RS46045.
- H2O + 1-tetradecanoyl-sn-glycerol 3-phosphate ⇌ H+ + Glycerol-3-phosphate + Myristic acid in the cytosol. Lysophospholipase L1 (2-acylglycerophosphotidate, n-C14:0) (periplasm) (EC 3.1.1.5), encoded by SCE_RS04705.
- 2 H+ + Glycerol-3-phosphate + Octadecenoyl-ACP → ACP + 1-octadec-11-enoyl-sn-glycerol 3-phosphate in the cytosol. glycerol-3-phosphate acyltransferase (C18:1) (EC 2.3.1.15), encoded by SCE_RS40940 or SCE_RS28240.
- H+ + Octadecenoyl-ACP + 1-octadec-11-enoyl-sn-glycerol 3-phosphate → ACP + 1,2-dioctadec-11-enoyl-sn-glycerol 3-phosphate in the cytosol. 1-octadec-7-enoyl-sn-glycerol 3-phosphate O-acyltransferase (n-C18:1) (EC 2.3.1.51), encoded by SCE_RS17555 and SCE_RS21885 and SCE_RS22395.
- CTP + 1,2-dioctadec-11-enoyl-sn-glycerol 3-phosphate ⇌ PPi + H+ + CDP-1,2-dioctadec-11-enoylglycerol in the cytosol. CDP-diacylglycerol synthetase (n-C18:1) (EC 2.7.7.41), encoded by SCE_RS31815.
- L-Serine + CDP-1,2-dioctadec-11-enoylglycerol → CMP + 2 H+ + phosphatidylserine dioctadec-11-enoyl in the cytosol. Phosphatidylserine syntase (n-C18:1) (EC 2.7.8.8), encoded by SCE_RS34720 and SCE_RS18625 and SCE_RS08355.
- 2 H+ + phosphatidylserine dioctadec-11-enoyl ⇌ CO2 + phosphatidylethanolamine dioctadec-11-enoyl in the cytosol. Phosphatidylserine decarboxylase (n-C18:1) (EC 4.1.1.65), encoded by SCE_RS46270.
- Glycerol-3-phosphate + CDP-1,2-ditetradec-7-enoylglycerol ⇌ CMP + Phosphatidylglycerophosphate ditetradec-7-enoyl in the cytosol. Phosphatidylglycerol synthase (n-C14:1) (EC 2.7.8.5), encoded by SCE_RS05625 and SCE_RS51080 and SCE_RS14420.
- H2O + Phosphatidylglycerophosphate ditetradec-7-enoyl → Phosphate + H+ + Phosphatidylglycerol ditetradec-7-enoyl in the cytosol. phosphatidylglycerol phosphate phosphatase (n-C14:1) (EC 3.1.3.27), encoded by SCE_RS46045.
- H2O + 2-tetradecanoyl-sn-glycerol 3-phosphate ⇌ 2 H+ + Glycerol-3-phosphate + Myristic acid in the cytosol. Lysophospholipase L2 (2-acylglycerophosphotidate, n-C14:0) (EC 3.1.1.5), encoded by SCE_RS04705.
- 2 H+ + Glycerol-3-phosphate + Tetradecenoyl-ACP → ACP + 1-tetradec-7-enoyl-sn-glycerol 3-phosphate in the cytosol. glycerol-3-phosphate acyltransferase (C14:1) (EC 2.3.1.15), encoded by SCE_RS40940 or SCE_RS28240.
- H2O + 1-tetradec-7-enoyl-sn-glycerol 3-phosphate → 2 H+ + Glycerol-3-phosphate + tetradecenoate in the cytosol. Lysophospholipase L1 (2-acylglycerophosphotidate, n-C14:1) (periplasm) (EC 3.1.1.5), encoded by SCE_RS04705.
- 2 H+ + Glycerol-3-phosphate + Hexadecenoyl-ACP → ACP + 1-hexadec-9-enoyl-sn-glycerol 3-phosphate in the cytosol. glycerol-3-phosphate acyltransferase (C16:1) (EC 2.3.1.15), encoded by SCE_RS40940 or SCE_RS28240.
- H+ + Hexadecenoyl-ACP + 1-hexadec-9-enoyl-sn-glycerol 3-phosphate → ACP + 1,2-dihexadec-9-enoyl-sn-glycerol 3-phosphate in the cytosol. 1-hexadec-7-enoyl-sn-glycerol 3-phosphate O-acyltransferase (n-C16:1) (EC 2.3.1.51), encoded by SCE_RS17555 and SCE_RS21885 and SCE_RS22395.
- CTP + 1,2-dihexadec-9-enoyl-sn-glycerol 3-phosphate ⇌ PPi + H+ + CDP-1,2-dihexadec-9-enoylglycerol in the cytosol. CDP-diacylglycerol synthetase (n-C16:1) (EC 2.7.7.41), encoded by SCE_RS31815.
- L-Serine + CDP-1,2-dihexadec-9-enoylglycerol → CMP + 2 H+ + phosphatidylserine dihexadec-9-enoyl in the cytosol. Phosphatidylserine syntase (n-C16:1) (EC 2.7.8.8), encoded by SCE_RS34720 and SCE_RS18625 and SCE_RS08355.
- 2 H+ + phosphatidylserine dihexadec-9-enoyl ⇌ CO2 + phosphatidylethanolamine dihexadec-9enoyl in the cytosol. Phosphatidylserine decarboxylase (n-C16:1) (EC 4.1.1.65), encoded by SCE_RS46270.
- Glycerol-3-phosphate + CDP-1,2-dihexadec-9-enoylglycerol ⇌ CMP + Phosphatidylglycerophosphate dihexadec-9-enoyl in the cytosol. Phosphatidylglycerol synthase (n-C16:1) (EC 2.7.8.5), encoded by SCE_RS05625 and SCE_RS51080 and SCE_RS14420.
- H2O + Phosphatidylglycerophosphate dihexadec-9-enoyl → Phosphate + H+ + Phosphatidylglycerol dihexadec-9-enoyl in the cytosol. phosphatidylglycerol phosphate phosphatase (n-C16:1) (EC 3.1.3.27), encoded by SCE_RS46045.
- H2O + 1-hexadec-9-enoyl-sn-glycerol 3-phosphate ⇌ 2 H+ + Glycerol-3-phosphate + hexadecenoate in the cytosol. Lysophospholipase L1 (2-acylglycerophosphotidate, n-C16:1) (periplasm) (EC 3.1.1.5), encoded by SCE_RS04705.
- 2 H+ + Glycerol-3-phosphate + Palmitoyl-ACP → ACP + 1-hexadecanoyl-sn-glycerol 3-phosphate in the cytosol. glycerol-3-phosphate acyltransferase (C16:0) (EC 2.3.1.15), encoded by SCE_RS40940 or SCE_RS28240.
- H+ + Palmitoyl-ACP + 1-hexadecanoyl-sn-glycerol 3-phosphate → ACP + 1,2-dihexadecanoyl-sn-glycerol 3-phosphate in the cytosol. 1-hexadecanoyl-sn-glycerol 3-phosphate O-acyltransferase (n-C16:0) (EC 2.3.1.51), encoded by SCE_RS17555 and SCE_RS21885 and SCE_RS22395.
- CTP + 1,2-dihexadecanoyl-sn-glycerol 3-phosphate ⇌ PPi + H+ + CDP-1,2-dihexadecanoylglycerol in the cytosol. CDP-diacylglycerol synthetase (n-C16:0) (EC 2.7.7.41), encoded by SCE_RS31815.
- L-Serine + CDP-1,2-dihexadecanoylglycerol → CMP + 2 H+ + phosphatidylserine dihexadecanoyl in the cytosol. Phosphatidylserine syntase (n-C16:0) (EC 2.7.8.8), encoded by SCE_RS34720 and SCE_RS18625 and SCE_RS08355.
- 2 H+ + phosphatidylserine dihexadecanoyl ⇌ CO2 + phosphatidylethanolamine dihexadecanoyl in the cytosol. Phosphatidylserine decarboxylase (n-C16:0) (EC 4.1.1.65), encoded by SCE_RS46270.
- H2O + 1-Acyl-sn-glycero-3-phosphoglycerol hexadec-9-enoyl ⇌ H+ + Glycerophosphoglycerol + hexadecenoate in the cytosol. Lysophospholipase L1 (2-acylglycerophosphoglycerol, n-C16:1) (periplasm) (EC 3.1.1.5), encoded by SCE_RS04705.
- H2O + Glycerophosphoglycerol → H+ + Glycerol-3-phosphate + Glycerol in the cytosol. Glycerophosphodiester phosphodiesterase (Glycerophosphoglycerol) (EC 3.1.4.46), encoded by SCE_RS11160 and SCE_RS26280.
- H2O + 2-Acyl-sn-glycero-3-phosphoglycerol dodecanoyl ⇌ H+ + ddca + Glycerophosphoglycerol in the cytosol. Lysophospholipase L2 (2-acylglycerophosphoglycerol, n-C12:0) (EC 3.1.1.5), encoded by SCE_RS04705.
- H2O + 1-Acyl-sn-glycero-3-phosphoethanolamine dodecanoyl ⇌ H+ + Glycerophosphoethanolamine + ddca in the cytosol. Lysophospholipase L1 (2-acylglycerophosphoethanolamine, n-C12:0) (periplasm) (EC 3.1.1.5), encoded by SCE_RS04705.
- H2O + 2-Acyl-sn-glycero-3-phosphoethanolamine octadec-11-enoyl ⇌ H+ + Glycerophosphoethanolamine + octadecenoate in the cytosol. Lysophospholipase L2 (2-acylglycerophosphoethanolamine, n-C18:1) (EC 3.1.1.5), encoded by SCE_RS04705.
- H2O + 2-Acyl-sn-glycero-3-phosphoethanolamine tetradecanoyl ⇌ H+ + Glycerophosphoethanolamine + Myristic acid in the cytosol. Lysophospholipase L2 (2-acylglycerophosphoethanolamine, n-C14:0) (EC 3.1.1.5), encoded by SCE_RS04705.
- H2O + 2-Acyl-sn-glycero-3-phosphoethanolamine (n-C18:0) ⇌ H+ + Glycerophosphoethanolamine + ocdca in the cytosol. Lysophospholipase L2 (2-acylglycerophosphoethanolamine, n-C18:0) (EC 3.1.1.5), encoded by SCE_RS04705.
- H2O + 1-Acyl-sn-glycero-3-phosphoethanolamine tetradecanoyl ⇌ H+ + Glycerophosphoethanolamine + Myristic acid in the cytosol. Lysophospholipase L1 (2-acylglycerophosphoethanolamine, n-C14:0) (periplasm) (EC 3.1.1.5), encoded by SCE_RS04705.
- H2O + Glycerophosphoethanolamine → H+ + Glycerol-3-phosphate + Aminoethanol in the cytosol. sn-Glycero-3-phosphoethanolamine glycerophosphohydrolase (EC 3.1.4.2, 3.1.4.46), encoded by SCE_RS11160 and SCE_RS26280.
- H2O + 1-Acyl-sn-glycero-3-phosphoethanolamine hexadecanoyl ⇌ H+ + Palmitate + Glycerophosphoethanolamine in the cytosol. Lysophospholipase L1 (2-acylglycerophosphoethanolamine, n-C16:0) (periplasm) (EC 3.1.1.5), encoded by SCE_RS04705.
- H2O + 1-Acyl-sn-glycero-3-phosphoglycerol hexadecanoyl ⇌ H+ + Palmitate + Glycerophosphoglycerol in the cytosol. Lysophospholipase L1 (2-acylglycerophosphoglycerol, n-C16:0) (periplasm) (EC 3.1.1.5), encoded by SCE_RS04705.
- H2O + 2-Acyl-sn-glycero-3-phosphoglycerol hexadecanoyl ⇌ H+ + Palmitate + Glycerophosphoglycerol in the cytosol. Lysophospholipase L2 (2-acylglycerophosphoglycerol, n-C16:0) (EC 3.1.1.5), encoded by SCE_RS04705.
- H2O + 1-Acyl-sn-glycero-3-phosphoglycerol octadecanoyl ⇌ H+ + ocdca + Glycerophosphoglycerol in the cytosol. Lysophospholipase L1 (2-acylglycerophosphoglycerol, n-C18:0) (periplasm) (EC 3.1.1.5), encoded by SCE_RS04705.
- H2O + 2-Acyl-sn-glycero-3-phosphoglycerol octadecanoyl ⇌ H+ + ocdca + Glycerophosphoglycerol in the cytosol. Lysophospholipase L2 (2-acylglycerophosphoglycerol, n-C18:0) (EC 3.1.1.5), encoded by SCE_RS04705.
- H2O + 1-Acyl-sn-glycero-3-phosphoglycerol tetradec-7-enoyl ⇌ H+ + Glycerophosphoglycerol + tetradecenoate in the cytosol. Lysophospholipase L1 (2-acylglycerophosphoglycerol, n-C14:1) (periplasm) (EC 3.1.1.5), encoded by SCE_RS04705.
- H2O + 2-Acyl-sn-glycero-3-phosphoglycerol tetradecanoyl ⇌ H+ + Glycerophosphoglycerol + Myristic acid in the cytosol. Lysophospholipase L2 (2-acylglycerophosphoglycerol, n-C14:0) (EC 3.1.1.5), encoded by SCE_RS04705.
- H2O + 2-Acyl-sn-glycero-3-phosphoglycerol octadec-11-enoyl ⇌ H+ + Glycerophosphoglycerol + octadecenoate in the cytosol. Lysophospholipase L2 (2-acylglycerophosphoglycerol, n-C18:1) (EC 3.1.1.5), encoded by SCE_RS04705.
- H2O + 1-Acyl-sn-glycero-3-phosphoglycerol dodecanoyl ⇌ H+ + ddca + Glycerophosphoglycerol in the cytosol. Lysophospholipase L1 (2-acylglycerophosphoglycerol, n-C12:0) (periplasm) (EC 3.1.1.5), encoded by SCE_RS04705.
- H2O + 1-Acyl-sn-glycero-3-phosphoglycerol tetradecanoyl ⇌ H+ + Glycerophosphoglycerol + Myristic acid in the cytosol. Lysophospholipase L1 (2-acylglycerophosphoglycerol, n-C14:0) (periplasm) (EC 3.1.1.5), encoded by SCE_RS04705.
- H2O + 1-Acyl-sn-glycero-3-phosphoglycerol octadec-11-enoyl ⇌ H+ + Glycerophosphoglycerol + octadecenoate in the cytosol. Lysophospholipase L1 (2-acylglycerophosphoglycerol, n-C18:1) (periplasm) (EC 3.1.1.5), encoded by SCE_RS04705.
- H2O + 2-Acyl-sn-glycero-3-phosphoglycerol hexadec-9-enoyl ⇌ H+ + Glycerophosphoglycerol + hexadecenoate in the cytosol. Lysophospholipase L2 (2-acylglycerophosphoglycerol, n-C16:1) (EC 3.1.1.5), encoded by SCE_RS04705.
- H2O + 2-Acyl-sn-glycero-3-phosphoethanolamine hexadec-9-enoyl ⇌ H+ + Glycerophosphoethanolamine + hexadecenoate in the cytosol. Lysophospholipase L2 (2-acylglycerophosphoethanolamine, n-C16:1) (EC 3.1.1.5), encoded by SCE_RS04705.
- H2O + 1-Acyl-sn-glycero-3-phosphoethanolamine tetradec-7-enoyl ⇌ H+ + Glycerophosphoethanolamine + tetradecenoate in the cytosol. Lysophospholipase L1 (2-acylglycerophosphoethanolamine, n-C14:1) (periplasm) (EC 3.1.1.5), encoded by SCE_RS04705.
- H+ + Tetradecenoyl-ACP + 1-tetradec-7-enoyl-sn-glycerol 3-phosphate → ACP + 1,2-ditetradec-7-enoyl-sn-glycerol 3-phosphate in the cytosol. 1-tetradec-7-enoyl-sn-glycerol 3-phosphate O-acyltransferase (n-C14:1) (EC 2.3.1.51), encoded by SCE_RS17555 and SCE_RS21885 and SCE_RS22395.
- CTP + 1,2-ditetradec-7-enoyl-sn-glycerol 3-phosphate ⇌ PPi + H+ + CDP-1,2-ditetradec-7-enoylglycerol in the cytosol. CDP-diacylglycerol synthetase (n-C14:1) (EC 2.7.7.41), encoded by SCE_RS31815.
- L-Serine + CDP-1,2-ditetradec-7-enoylglycerol → CMP + 2 H+ + phosphatidylserine ditetradec-7-enoyl in the cytosol. Phosphatidylserine syntase (n-C14:1) (EC 2.7.8.8), encoded by SCE_RS34720 and SCE_RS18625 and SCE_RS08355.
- 2 H+ + phosphatidylserine ditetradec-7-enoyl ⇌ CO2 + phosphatidylethanolamine ditetradec-7-enoyl in the cytosol. Phosphatidylserine decarboxylase (n-C14:1) (EC 4.1.1.65), encoded by SCE_RS46270.
- 2 H+ + Octadecanoyl-ACP + 1-octadecanoyl-sn-glycerol 3-phosphate → ACP + 1,2-dioctadecanoyl-sn-glycerol 3-phosphate in the cytosol. 1-octadecanoyl-sn-glycerol 3-phosphate O-acyltransferase (n-C18:0) (EC 2.3.1.51), encoded by SCE_RS17555 and SCE_RS21885 and SCE_RS22395.
- CTP + 1,2-dioctadecanoyl-sn-glycerol 3-phosphate ⇌ PPi + H+ + CDP-1,2-dioctadecanoylglycerol in the cytosol. CDP-diacylglycerol synthetase (n-C18:0) (EC 2.7.7.41), encoded by SCE_RS31815.
- L-Serine + CDP-1,2-dioctadecanoylglycerol → CMP + 2 H+ + phosphatidylserine dioctadecanoyl in the cytosol. Phosphatidylserine syntase (n-C18:0) (EC 2.7.8.8), encoded by SCE_RS34720 and SCE_RS18625 and SCE_RS08355.
- 2 H+ + phosphatidylserine dioctadecanoyl ⇌ CO2 + phosphatidylethanolamine dioctadecanoyl in the cytosol. Phosphatidylserine decarboxylase (n-C18:0) (EC 4.1.1.65), encoded by SCE_RS46270.
- H2O + Glycerophosphocholine → H+ + Glycerol-3-phosphate + Choline in the cytosol. sn-Glycero-3-phosphocholine glycerophosphohydrolase (EC 3.1.4.2, 3.1.4.46), encoded by SCE_RS11160 and SCE_RS26280.
- H2O + 2-Acyl-sn-glycero-3-phosphoglycerol tetradec-7-enoyl → H+ + Glycerophosphoglycerol + tetradecenoate in the cytosol. Lysophospholipase L2 (2-acylglycerophosphoglycerol, n-C14:1) (EC 3.1.1.5), encoded by SCE_RS04705.
- H2O + 2-Acyl-sn-glycero-3-phosphoethanolamine tetradec-7-enoyl → H+ + Glycerophosphoethanolamine + tetradecenoate in the cytosol. Lysophospholipase L2 (2-acylglycerophosphoethanolamine, n-C14:1) (EC 3.1.1.5), encoded by SCE_RS04705.
- H2O + H+ + L-2-Lysophosphatidylethanolamine → Glycerophosphoethanolamine + ocdca in the cytosol. Lysophospholipase L1 (2-acylglycerophosphoethanolamine, n-C18:0) (periplasm) (EC 3.1.1.5), encoded by SCE_RS04705.
- H2O + 2-tetradec-7-enoyl-sn-glycerol 3-phosphate → 2 H+ + Glycerol-3-phosphate + tetradecenoate in the cytosol. Lysophospholipase L2 (2-acylglycerophosphotidate, n-C14:1) (EC 3.1.1.5), encoded by SCE_RS04705.

Genes: SCE_RS04705, SCE_RS17555, SCE_RS21885, SCE_RS22395, SCE_RS31815, SCE_RS34720, SCE_RS18625, SCE_RS08355, SCE_RS11160, SCE_RS26280, SCE_RS46270, SCE_RS46045, SCE_RS37265, SCE_RS40935, SCE_RS40940, SCE_RS28240, SCE_RS05625, SCE_RS51080, SCE_RS14420, SCE_RS44485, SCE_RS44490